Nitrogen metabolism in Haemophilus pittmaniae (metagenomic species pangenome msp_1476)
Subsystem of Gut microbiome atlas model msp_1476, a genome-scale metabolic model of Haemophilus pittmaniae (metagenomic species pangenome msp_1476). It holds 6 reactions.
The model file names no subsystems; reactions are grouped by the subsystem or pathway that their identifiers have in BiGG, VMH, KEGG or MetaCyc, so a group may be only a fragment of its pathway.

reaction | equation | compartment | EC | gene rule | PMID
Carbonic acid hydro-lyase | H+ + H2CO3 ⇌ H2O + CO2 | cytosol | 4.2.1.1 | - | -
Ammonia:(acceptor) oxidoreductase | NADH + 2 H+ + Hydroxylamine → H2O + NAD + NH3 | cytosol | 1.7.1.10, 1.7.99.1 | - | -
ATP:carbamate phosphotransferase | ADP + Carbamoylphosphate → ATP + H+ + Carbamate | cytosol | 2.7.2.2 | - | -
Ferrocytochrome-c:oxygen oxidoreductase | 2 H+ + Nitrite + Cytochrome c2+ → H2O + Cytochrome c3+ + NO | cytosol | 1.7.2.1 | - | -
ammonia:ferricytochrome-c oxidoreductase | 2 H2O + NH3 + 6 Cytochrome c3+ → 8 H+ + Nitrite + 6 Cytochrome c2+ | cytosol | 1.7.2.2 | - | -
Reduced azurin:oxygen oxidoreductase | 2 H+ + Nitrite + Reduced azurin → H2O + NO + Oxidized azurin | cytosol | 1.7.2.1 | - | -